Glutamate metabolism in Escherichia coli P0299917 5
Subsystem of AGORA2 Escherichia coli P0299917 5, a genome-scale metabolic model of Escherichia coli P0299917 5, version 2.01. It holds 11 reactions and 20 genes.

reaction | equation | compartment | EC | gene rule | PMID
glutamate racemase | D-Glutamate ⇌ L-glutamate | cytosol | 5.1.1.3 | 1116051.3.4376.peg | -
4-aminobutyrate transaminase | 4-Aminobutanoate + 2-Oxoglutarate ⇌ L-glutamate + Succinic semialdehyde | cytosol | 2.6.1.19 | ECP02999175_RS12065 or ECP02999175_RS18235 | -
L-Alanine Transaminase | 2-Oxoglutarate + L-alanine ⇌ L-glutamate + Pyruvate | cytosol | 2.6.1.2 | 1116051.3.2565.peg | -
Glutamine Synthetase | ATP + L-glutamate + Ammonium → ADP + L-glutamine + H+ + phosphate | cytosol | 6.3.1.2 | 1116051.3.4264_18.peg | -
glutaminase | L-glutamine + H2O → L-glutamate + Ammonium | cytosol | 1.4.1.13, 1.4.7.1, 3.5.1.2, 3.5.1.38, 4.3.3.6, 6.3.4.2, 6.3.5.2, 6.3.5.4, 6.3.5.5 | 1116051.3.1778.peg or 1116051.3.501.peg | -
Glutamate Decarboxylase | L-glutamate + H+ → 4-Aminobutanoate + CO2 | cytosol | 4.1.1.15 | ECP02999175_RS07730 or ECP02999175_RS07720 or ECP02999175_RS17415 | -
glutamate dehydrogenase (NADP) | L-glutamate + H2O + NADP+ ⇌ 2-Oxoglutarate + H+ + NADPH + Ammonium | cytosol | 1.4.1.4 | 1116051.3.2025_8.peg | -
L-Glutamate:NADP+ oxidoreductase (transaminating) | 2 L-glutamate + NADP+ ⇌ 2-Oxoglutarate + L-glutamine + H+ + NADPH | cytosol | 1.4.1.13 | (ECP02999175_RS12200 or ECP02999175_RS09010) and ECP02999175_RS09015 | -
glutamate synthase (NADH2) | 2-Oxoglutarate + L-glutamine + H+ + NADH → 2 L-glutamate + NAD+ | cytosol | 1.4.1.13 | 1116051.3.2704_2.peg or 1116051.3.2856_2.peg or 1116051.3.3149_2.peg or 1116051.3.3555_1.peg or 1116051.3.3556_2.peg | -
1-pyrroline-5-carboxylate dehydrogenase | 1-Pyrroline-5-carboxylate + 2 H2O + NAD+ → L-glutamate + H+ + NADH | cytosol | 1.5.1.12 | ECP02999175_RS19975 | -
1-pyrroline-5-carboxylate dehydrogenase | L-Glutamate 5-semialdehyde + H2O + NAD+ → L-glutamate + 2 H+ + NADH | cytosol | 1.5.1.12 | ECP02999175_RS19975 | -